Cardiolipin Biosynthesis CL(18:1(9Z)/16:1(9Z)/18:1(9Z)/18:2(9Z,12Z)) (SMP0094396, PW095417)

Organism: Rattus norvegicus
Category: Metabolic

Summary:
Cardiolipin (CL) is an important component of the inner mitochondrial membrane where it constitutes about 20% of the total lipid composition. It is essential for the optimal function of numerous enzymes that are involved in mitochondrial energy metabolism (Wikipedia). Cardiolipin biosynthesis occurs mainly in the mitochondria, but there also exists an alternative synthesis route for CDP-diacylglycerol that takes place in the endoplasmic reticulum. This second route may supplement this pathway. All membrane-localized enzymes are coloured dark green in the image. First, dihydroxyacetone phosphate (or glycerone phosphate) from glycolysis is used by the cytosolic enzyme glycerol-3-phosphate dehydrogenase [NAD(+)] to synthesize sn-glycerol 3-phosphate. Second, the mitochondrial outer membrane enzyme glycerol-3-phosphate acyltransferase esterifies an acyl-group to the sn-1 position of sn-glycerol 3-phosphate to form 1-acyl-sn-glycerol 3-phosphate (lysophosphatidic acid or LPA). Third, the enzyme 1-acyl-sn-glycerol-3-phosphate acyltransferase converts LPA into phosphatidic acid (PA or 1,2-diacyl-sn-glycerol 3-phosphate) by esterifying an acyl-group to the sn-2 position of the glycerol backbone. PA is then transferred to the inner mitochondrial membrane to continue cardiolipin synthesis. Fourth, magnesium-dependent phosphatidate cytidylyltransferase catalyzes the conversion of PA into CDP-diacylglycerol. Fifth, CDP-diacylglycerol--glycerol-3-phosphate 3-phosphatidyltransferase synthesizes phosphatidylglycerophosphate (PGP). Sixth, phosphatidylglycerophosphatase and protein-tyrosine phosphatase dephosphorylates PGP to form phosphatidylglycerol (PG). Last, cardiolipin synthase catalyzes the synthesis of cardiolipin by transferring a phosphatidyl group from a second CDP-diacylglycerol to PG. It requires a divalent metal cation cofactor.

Proteins:
Phosphatidate cytidylyltransferase (Cds2, G3V8W2); Phosphatidylglycerophosphatase and protein-tyrosine phosphatase 1 (Ptpmt1, G3V7B6); CDP-diacylglycerol--glycerol-3-phosphate 3-phosphatidyltransferase (Pgs1, D4A5W8); Cardiolipin synthase (CMP-forming) (Crls1, Q5U2V5); Glycerol-3-phosphate dehydrogenase [NAD(+)] (Gpd1l, D3ZAP9); Glycerol-3-phosphate acyltransferase 2, mitochondrial (Gpat2, D3ZI76); 1-acylglycerol-3-phosphate O-acyltransferase 1

Metabolites:
CDP-DG(18:1(9Z)/16:1(9Z)); CDP-DG(18:1(9Z)/18:2(9Z,12Z)); CL(18:1(9Z)/16:1(9Z)/18:1(9Z)/18:2(9Z,12Z)); Coenzyme A; Cytidine monophosphate; Cytidine triphosphate; Dihydroxyacetone phosphate; Glycerol 3-phosphate; Hydrogen Ion; LPA(18:1(9Z)/0:0); NAD; NADH; Oleoyl-CoA; PA(18:1(9Z)/16:1(9Z)); PG(18:1(9Z)/16:1(9Z)); PGP(18:1(9Z)/16:1(9Z)); Palmitoleyl-CoA; Phosphate; Pyrophosphate; Water

Reactions:
1. NADH + Dihydroxyacetone phosphate + Hydrogen Ion => NAD + Glycerol 3-phosphate; enzyme: Glycerol-3-phosphate dehydrogenase [NAD(+)], cytoplasmic (Gpd1l)
2. Oleoyl-CoA + Glycerol 3-phosphate => Coenzyme A + LPA(18:1(9Z)/0:0); enzyme: Glycerol-3-phosphate acyltransferase 2, mitochondrial (Gpat2)
3. LPA(18:1(9Z)/0:0) + Palmitoleyl-CoA => Coenzyme A + PA(18:1(9Z)/16:1(9Z)); enzyme: 1-acylglycerol-3-phosphate O-acyltransferase 1
4. Transport: PA(18:1(9Z)/16:1(9Z)) [Mitochondrial Outer Membrane] => PA(18:1(9Z)/16:1(9Z)) [Mitochondrial Inner Membrane]
5. PA(18:1(9Z)/16:1(9Z)) + Cytidine triphosphate => CDP-DG(18:1(9Z)/16:1(9Z)) + Pyrophosphate; enzyme: Phosphatidate cytidylyltransferase (Cds2); EC 2.7.7.41
6. CDP-DG(18:1(9Z)/16:1(9Z)) + Glycerol 3-phosphate => Cytidine monophosphate + PGP(18:1(9Z)/16:1(9Z)); enzyme: CDP-diacylglycerol--glycerol-3-phosphate 3-phosphatidyltransferase (Pgs1); EC 2.7.8.5
7. PGP(18:1(9Z)/16:1(9Z)) + Water => PG(18:1(9Z)/16:1(9Z)) + Phosphate; enzyme: Phosphatidylglycerophosphatase and protein-tyrosine phosphatase 1 (Ptpmt1)
8. CDP-DG(18:1(9Z)/18:2(9Z,12Z)) + PG(18:1(9Z)/16:1(9Z)) => Cytidine monophosphate + CL(18:1(9Z)/16:1(9Z)/18:1(9Z)/18:2(9Z,12Z)); enzyme: Cardiolipin synthase (CMP-forming) (Crls1)

Linked pathways:
Glycolysis via Dihydroxyacetone phosphate